SRR9205843.asm1 (Gibbons-Lab/2021_microbiome_course_data): Cell Envelope Biosynthesis
Organism: an organism or community that the file does not name
44 reactions and 34 genes.
The model file names no subsystems; reactions are grouped by the subsystem or pathway that their identifiers have in BiGG, VMH, KEGG or MetaCyc, so a group may be only a fragment of its pathway.

reaction | equation | compartment | EC | gene rule | PMID
3HAD80: 3-hydroxyacyl-[acyl-carrier-protein] dehydratase (n-C8:0) | (R)-3-Hydroxyoctanoyl-[acyl-carrier protein] -> H2O + Trans-Oct-2-enoyl-[acyl-carrier protein] | cytosol | 2.3.1.-, 2.3.1.85, 2.3.1.86, 4.2.1.58, 4.2.1.59, 4.2.1.61 | k141_63_69 | -
EAR80x: Enoyl-[acyl-carrier-protein] reductase (NADH) (n-C8:0) | H+ + NADH + Trans-Oct-2-enoyl-[acyl-carrier protein] -> NAD+ + Octanoyl-ACP (n-C8:0ACP) | cytosol | 2.3.1.- | k141_18_19 | -
FA80ACPHi: Fatty-acyl-ACP hydrolase | H2O + Octanoyl-ACP (n-C8:0ACP) -> Acyl carrier protein + H+ + Octanoate (n-C8:0) | cytosol | 3.1.2.21 | - | -
AACPS2: Acyl-[acyl-carrier-protein] synthetase  (n-C14:1) | Acyl carrier protein + ATP + Tetradecenoate (n-C14:1) -> AMP + Diphosphate + Cis-tetradec-7-enoyl-[acyl-carrier protein] (n-C14:1) | cytosol | 6.2.1.20 | k141_160_282 or k141_177_11 or (k141_169_171 and k141_177_11) or (k141_177_11 and k141_78_6) | -
AACPS4: Acyl-[acyl-carrier-protein] synthetase  (n-C16:1) | Acyl carrier protein + ATP + Hexadecenoate (n-C16:1) -> AMP + Cis-hexadec-9-enoyl-[acyl-carrier protein] (n-C16:1) + Diphosphate | cytosol | - | k141_160_282 or k141_177_11 or (k141_169_171 and k141_177_11) or (k141_177_11 and k141_78_6) | -
AACPS7: Acyl-[acyl-carrier-protein] synthetase  (n-C12:0) | Acyl carrier protein + ATP + Dodecanoate (n-C12:0) -> AMP + Dodecanoyl-ACP (n-C12:0ACP) + Diphosphate | cytosol | 6.2.1. | k141_160_282 or k141_177_11 or (k141_169_171 and k141_177_11) or (k141_177_11 and k141_78_6) | -
AACPS9: Acyl-[acyl-carrier-protein] synthetase  (n-C8:0) | Acyl carrier protein + ATP + Octanoate (n-C8:0) -> AMP + Octanoyl-ACP (n-C8:0ACP) + Diphosphate | cytosol | 6.2.1. | k141_160_282 or k141_177_11 or (k141_169_171 and k141_177_11) or (k141_177_11 and k141_78_6) | -
ALAALAr: D-alanine-D-alanine ligase (reversible) | 2 D-Alanine + ATP <-> ADP + D-Alanyl-D-alanine + H+ + Phosphate | cytosol | 6.3.2.4 | k141_177_355 or k141_81_153 | -
UGMDDS: UDP-N-acetylmuramoyl-L-alanyl-D-glutamyl-meso-2,6-diaminopimeloyl-D-alanyl-D-alanine synthetase | D-Alanyl-D-alanine + ATP + UDP-N-acetylmuramoyl-L-alanyl-D-gamma-glutamyl-meso-2,6-diaminopimelate -> ADP + H+ + Phosphate + UDP-N-acetylmuramoyl-L-alanyl-D-glutamyl-meso-2,6-diaminopimeloyl-D-alanyl-D-alanine | cytosol | 6.3.2.10 | k141_177_291 | -
PAPPT3: Phospho-N-acetylmuramoyl-pentapeptide-transferase (meso-2,6-diaminopimelate) | Undecaprenyl phosphate + UDP-N-acetylmuramoyl-L-alanyl-D-glutamyl-meso-2,6-diaminopimeloyl-D-alanyl-D-alanine -> Undecaprenyl-diphospho-N-acetylmuramoyl-L-alanyl-D-glutamyl-meso-2,6-diaminopimeloyl-D-alanyl-D-alanine + UMP | cytosol | 2.7.8.13 | k141_177_108 | -
UAGPT3: UDP-N-acetylglucosamine-N-acetylmuramyl-(pentapeptide)pyrophosphoryl-undecaprenol N-acetylglucosamine transferase | UDP-N-acetyl-D-glucosamine + Undecaprenyl-diphospho-N-acetylmuramoyl-L-alanyl-D-glutamyl-meso-2,6-diaminopimeloyl-D-alanyl-D-alanine -> H+ + Undecaprenyl-diphospho-N-acetylmuramoyl-(N-acetylglucosamine)-L-ala-D-glu-meso-2,6-diaminopimeloyl-D-ala-D-ala + UDP | cytosol | 2.4.1.227 | k141_177_105 | -
FACOAL100t2pp: Fatty-acid-CoA ligase (decanoate transport via vectoral Co-A coupling) | ATP [cytosol] + CoA [cytosol] + Decanoate (n-C10:0) [periplasm] + H+ [periplasm] -> AMP [cytosol] + Decanoyl-CoA (n-C10:0CoA) [cytosol] + H+ [cytosol] + Diphosphate [cytosol] | several | - | k141_160_282 or k141_177_406 or k141_18_366 or k141_201_19 | -
FACOAE100: Fatty-acid-CoA thioesterase (decanoate) | Decanoyl-CoA (n-C10:0CoA) + H2O -> CoA + Decanoate (n-C10:0) + H+ | cytosol | 3.1.2.2 | - | -
FACOAL120t2pp: Fatty-acid-CoA ligase (dodecanoate transport via vectoral Co-A coupling) | ATP [cytosol] + CoA [cytosol] + Dodecanoate (n-C12:0) [periplasm] + H+ [periplasm] -> AMP [cytosol] + Dodecanoyl-CoA (n-C12:0CoA) [cytosol] + H+ [cytosol] + Diphosphate [cytosol] | several | - | k141_160_282 or k141_177_406 or k141_18_366 or k141_201_19 | -
FACOAE120: Fatty-acid-CoA thioesterase (dodecanoate) | Dodecanoyl-CoA (n-C12:0CoA) + H2O -> CoA + Dodecanoate (n-C12:0) + H+ | cytosol | 3.1.2.2 | - | -
FACOAL140t2pp: Fatty-acid-CoA ligase (tetradecanoate transport via vectoral Co-A coupling) | ATP [cytosol] + CoA [cytosol] + H+ [periplasm] + Tetradecanoate (n-C14:0) [periplasm] -> AMP [cytosol] + H+ [cytosol] + Diphosphate [cytosol] + Tetradecanoyl-CoA (n-C14:0CoA) [cytosol] | several | - | k141_160_282 or k141_177_406 or k141_18_366 or k141_201_19 | -
FACOAE140: Fatty-acid-CoA thioesterase (tetradecanoate) | H2O + Tetradecanoyl-CoA (n-C14:0CoA) -> CoA + H+ + Tetradecanoate (n-C14:0) | cytosol | 3.1.2.2 | - | -
FACOAL141t2pp: Fatty-acid-CoA ligase (tetradecenoate transport via vectoral Co-A coupling) | ATP [cytosol] + CoA [cytosol] + H+ [periplasm] + Tetradecenoate (n-C14:1) [periplasm] -> AMP [cytosol] + H+ [cytosol] + Diphosphate [cytosol] + Tetradecenoyl-CoA (n-C14:1CoA) [cytosol] | several | - | k141_160_282 or k141_177_406 or k141_18_366 or k141_201_19 | -
FACOAE141: Fatty-acid-CoA thioesterase (tetradecenoate) | H2O + Tetradecenoyl-CoA (n-C14:1CoA) -> CoA + H+ + Tetradecenoate (n-C14:1) | cytosol | - | - | -
FACOAL160t2pp: Fatty-acid-CoA ligase (hexadecanoate transport via vectoral Co-A coupling) | ATP [cytosol] + CoA [cytosol] + H+ [periplasm] + Hexadecanoate (n-C16:0) [periplasm] -> AMP [cytosol] + H+ [cytosol] + Palmitoyl-CoA (n-C16:0CoA) [cytosol] + Diphosphate [cytosol] | several | - | k141_160_282 or k141_177_406 or k141_18_366 or k141_201_19 | -
FACOAE160: Fatty-acid-CoA thioesterase (hexadecanoate) | H2O + Palmitoyl-CoA (n-C16:0CoA) -> CoA + H+ + Hexadecanoate (n-C16:0) | cytosol | 3.1.2.2, 3.1.2.22 | - | -
FACOAL161t2pp: Fatty-acid-CoA ligase (hexadecenoate transport via vectoral Co-A coupling) | ATP [cytosol] + CoA [cytosol] + H+ [periplasm] + Hexadecenoate (n-C16:1) [periplasm] -> AMP [cytosol] + H+ [cytosol] + Hexadecenoyl-CoA (n-C16:1CoA) [cytosol] + Diphosphate [cytosol] | several | - | k141_160_282 or k141_177_406 or k141_18_366 or k141_201_19 | -
FACOAE161: Fatty-acid-CoA thioesterase (hexadecenoate) | H2O + Hexadecenoyl-CoA (n-C16:1CoA) -> CoA + H+ + Hexadecenoate (n-C16:1) | cytosol | - | - | -
FACOAL180t2pp: Fatty-acid-CoA ligase (octadecanoate transport via vectoral Co-A coupling) | ATP [cytosol] + CoA [cytosol] + H+ [periplasm] + Octadecanoate (n-C18:0) [periplasm] -> AMP [cytosol] + H+ [cytosol] + Diphosphate [cytosol] + Stearoyl-CoA (n-C18:0CoA) [cytosol] | several | - | k141_160_282 or k141_177_406 or k141_18_366 or k141_201_19 | -
FACOAL181t2pp: Fatty-acid-CoA ligase (octadecenoate transport via vectoral Co-A coupling) | ATP [cytosol] + CoA [cytosol] + H+ [periplasm] + Octadecenoate (n-C18:1) [periplasm] -> AMP [cytosol] + H+ [cytosol] + Octadecenoyl-CoA (n-C18:1CoA) [cytosol] + Diphosphate [cytosol] | several | - | k141_160_282 or k141_177_406 or k141_18_366 or k141_201_19 | -
FACOAE181: Fatty-acid-CoA thioesterase (octadecenoate) | H2O + Octadecenoyl-CoA (n-C18:1CoA) -> CoA + H+ + Octadecenoate (n-C18:1) | cytosol | - | - | -
FACOAL60t2pp: Fatty-acid-CoA ligase (hexanoate transport via vectoral Co-A coupling) | ATP [cytosol] + CoA [cytosol] + H+ [periplasm] + Hexanoate (n-C6:0) [periplasm] -> AMP [cytosol] + H+ [cytosol] + Hexanoyl-CoA (n-C6:0CoA) [cytosol] + Diphosphate [cytosol] | several | - | k141_160_282 or k141_177_406 or k141_18_366 or k141_201_19 | -
FACOAE60: Fatty-acid-CoA thioesterase (hexanoate) | H2O + Hexanoyl-CoA (n-C6:0CoA) -> CoA + H+ + Hexanoate (n-C6:0) | cytosol | - | - | -
FACOAL80t2pp: Fatty-acid-CoA ligase (octanoate transport via vectoral Co-A coupling) | ATP [cytosol] + CoA [cytosol] + H+ [periplasm] + Octanoate (n-C8:0) [periplasm] -> AMP [cytosol] + H+ [cytosol] + Octanoyl-CoA (n-C8:0CoA) [cytosol] + Diphosphate [cytosol] | several | - | k141_160_282 or k141_177_406 or k141_18_366 or k141_201_19 | -
G1PACT: Glucosamine-1-phosphate N-acetyltransferase | Acetyl-CoA + D-Glucosamine 1-phosphate -> N-Acetyl-D-glucosamine 1-phosphate + CoA + H+ | cytosol | 2.3.1.157, 2.3.1.4 | k141_214_95 or k141_55_59 or k141_81_130 | -
UAGDP: UDP-N-acetylglucosamine diphosphorylase | N-Acetyl-D-glucosamine 1-phosphate + H+ + UTP -> Diphosphate + UDP-N-acetyl-D-glucosamine | cytosol | 2.7.7.23 | k141_214_95 or k141_55_59 or k141_81_130 | -
UAGCVT: UDP-N-acetylglucosamine 1-carboxyvinyltransferase | Phosphoenolpyruvate + UDP-N-acetyl-D-glucosamine -> Phosphate + UDP-N-acetyl-3-O-(1-carboxyvinyl)-D-glucosamine | cytosol | 2.5.1.7 | k141_100_16 | -
UAPGR: UDP-N-acetylenolpyruvoylglucosamine reductase | H+ + NADPH + UDP-N-acetyl-3-O-(1-carboxyvinyl)-D-glucosamine -> NADP+ + UDP-N-acetylmuramate | cytosol | 1.3.1.98 | k141_160_196 or k141_81_12 | -
UAMAS: UDP-N-acetylmuramoyl-L-alanine synthetase | L-Alanine + ATP + UDP-N-acetylmuramate -> ADP + H+ + Phosphate + UDP-N-acetylmuramoyl-L-alanine | cytosol | 6.3.2.8 | k141_177_104 or k141_177_107 | -
UAMAGS: UDP-N-acetylmuramoyl-L-alanyl-D-glutamate synthetase | ATP + D-Glutamate + UDP-N-acetylmuramoyl-L-alanine -> ADP + H+ + Phosphate + UDP-N-acetylmuramoyl-L-alanyl-D-glutamate | cytosol | 6.3.2.9 | k141_177_107 | -
UAAGDS: UDP-N-acetylmuramoyl-L-alanyl-D-glutamyl-meso-2,6-diaminopimelate synthetase | Meso-2,6-Diaminoheptanedioate + ATP + UDP-N-acetylmuramoyl-L-alanyl-D-glutamate -> ADP + H+ + Phosphate + UDP-N-acetylmuramoyl-L-alanyl-D-gamma-glutamyl-meso-2,6-diaminopimelate | cytosol | 6.3.2.13 | k141_177_109 | -
GALUi: UTP-glucose-1-phosphate uridylyltransferase (irreversible) | D-Glucose 1-phosphate + H+ + UTP -> Diphosphate + UDPglucose | cytosol | 2.7.7.64, 2.7.7.9 | k141_214_95 or k141_73_61 | -
GF6PTA: Glutamine-fructose-6-phosphate transaminase | D-Fructose 6-phosphate + L-Glutamine -> D-Glucosamine 6-phosphate + L-Glutamate | cytosol | 2.6.1.16 | k141_160_111 | -
PGAMT: Phosphoglucosamine mutase | D-Glucosamine 1-phosphate <-> D-Glucosamine 6-phosphate | cytosol | 5.4.2.10 | k141_122_185 or k141_18_28 | -
GLUR: Glutamate racemase | D-Glutamate <-> L-Glutamate | cytosol | 5.1.1.3 | k141_177_366 | -
MAN1PT2: Mannose-1-phosphate guanylyltransferase (GDP) | GDP + H+ + D-Mannose 1-phosphate -> GDP-D-mannose + Phosphate | cytosol | 2.7.7.22 | k141_160_120 or k141_160_153 or k141_18_367 | -
MI1PP: Myo-inositol 1-phosphatase | H2O + 1D-myo-Inositol 1-phosphate -> Myo-Inositol + Phosphate | cytosol | 3.1.3.25 | k141_18_333 | -
UDCPDP: Undecaprenyl-diphosphatase | H2O + Undecaprenyl diphosphate -> H+ + Phosphate + Undecaprenyl phosphate | cytosol | - | k141_161_7 or k141_171_113 | -
UDCPDPex: Undecaprenyl-diphosphatase (periplasm) | H2O + Undecaprenyl diphosphate -> H+ + Phosphate + Undecaprenyl phosphate | extracellular space | - | k141_171_113 | -

Genes: k141_63_69, k141_160_282, k141_177_11, k141_169_171, k141_78_6, k141_177_355, k141_81_153, k141_18_19, k141_177_406, k141_18_366, k141_201_19, k141_214_95, k141_55_59, k141_81_130, k141_73_61, k141_160_111, k141_177_366, k141_160_120, k141_160_153, k141_18_367, k141_18_333, k141_177_108, k141_122_185, k141_18_28, k141_177_109, k141_100_16, k141_177_105, k141_177_107, k141_177_104, k141_160_196, k141_81_12, k141_161_7, k141_171_113, k141_177_291